Organism: Escherichia coli S88
Category: Metabolite Pathway / Metabolic
Propagated by homology from SMP0002109

Summary
In E.coli, trehalose can be only synthesized with high osmolarity, and if the osmolarity is low, then the source of trehalose can be only obtained from external via transportation with trehalose PTS permease. However, sugar can be degraded with both low or high osmolarity in E.coli. Glucokinase can phosphorylate free gluocose into glucose-6-phosphate and both glucose-6-phosphate moieties enter glycolysis.

References
PMID 8083158, PMID 7610040, PMID 9278503, PMID 9023215, PMID 9205837, PMID 2457575, PMID 2411636, PMID 2960675, PMID 7608078, PMID 8764513

Pathway: Trehalose Degradation I (Low Osmolarity) (SMP0355488)